A KEGG organism pathway
Organism: Nocardia huaxiensis (Prokaryotes > Bacteria > Actinomycetota > Nocardia)
Derived from the reference map by orthology, which does not show that the pathway is active here.

## Reaction sequence 1
1. Nitrate => Nitrite. Nitrite + Acceptor + H2O <=> Nitrate + Reduced acceptor (R00798, EC 1.7.99.-). Catalysed by nitrate reductase / nitrite oxidoreductase, alpha subunit: H0264_12735, H0264_24130; nitrate reductase / nitrite oxidoreductase, beta subunit: narH (H0264_12730), narH (H0264_24125); nitrate reductase gamma subunit: narI (H0264_12720), narI (H0264_24115). Alternatively: Nitrate + Hydroquinone <=> Nitrite + Quinone + H2O (R09497, EC 1.7.5.1). Catalysed by nitrate reductase / nitrite oxidoreductase, alpha subunit: H0264_12735, H0264_24130; nitrate reductase / nitrite oxidoreductase, beta subunit: narH; nitrate reductase gamma subunit: narI.
2. Nitrite => Ammonia. Ammonia + 3 NAD+ + 2 H2O <=> Nitrite + 3 NADH + 3 H+ (R00787, EC 1.7.1.15). Catalysed by nitrite reductase (NADH) large subunit: nirB (H0264_12640); nitrite reductase (NADH) small subunit: nirD (H0264_12645).

## Further reactions
- Nitric oxide => Nitrous oxide. 2 Nitric oxide + 2 Ferrocytochrome c + 2 H+ <=> Nitrous oxide + 2 Ferricytochrome c + H2O (R00294, EC 1.7.2.5). Catalysed by nitric oxide reductase subunit B: H0264_04340.

This pathway is Nitrogen cycle - Nocardia huaxiensis.
KEGG pathway nhu01310
Class: Pathway map

This map is essentially the same as map00910 Nitrogen metabolism, but an emphasis here is how chemical compounds are transformed as a biogeochemical cycle and how different microorganisms are involved in specific transformation processes represented by KEGG module M numbers. They include: nitrogen fixation of converting atmospheric nitrogen to ammonia by diazotrophs, such as Rhizobium and Klebsiella, nitrification or oxidation of ammonia to nitrite and nitrate by denitrifying bacteria, such as Nitrosospira, denitrification or reduction of nitrate ultimately to molecular nitrogen by denitrifying bacteria, such as Pseudomonas, dissimilatory nitrate reduction from nitrate to ammonia by many bacteria including Enterobacteria, and annamox or anaerobic ammonium oxidation for conversion of nitrite and ammonium ion directly to molecular nitrogen by certain Planctomycetota. In the nitrogen cycle, eukaryotes are involved only in the energy-consuming assimilatory nitrate reduction. More details of organism groups responsible for each transformation step can be viewed from Taxonomy mapping.

## Modules complete in this genome
- Dissimilatory nitrate reduction, nitrate => ammonia (M00530)
